filtered-Reactions.tbl (DriesClose/Validation-PaRMMoSaHN): phosphatidylcholine acyl editing
Organism: an organism or community that the file does not name
33 reactions.

1. Butanoate:CoA ligase (AMP-forming) (rxn00873_c0), EC 6.2.1.3
   ATP + CoA + Butyrate => H+ + AMP + PPi + Butyryl-CoA  (cytosol)

2. Palmitate:CoA ligase (AMP-forming) (rxn00947_c0), EC 6.2.1.3
   ATP + CoA + Palmitate => H+ + AMP + PPi + Palmitoyl-CoA  (cytosol)

3. FACOAL140(ISO) (rxn05247_c0), EC 6.2.1.3
   ATP + CoA + fa1 => AMP + PPi + fa1coa  (cytosol)

4. FACOAL150(anteiso) (rxn05248_c0), EC 6.2.1.3
   ATP + CoA + fa4 => AMP + PPi + fa4coa  (cytosol)

5. FACOAL150(ISO) (rxn05249_c0), EC 6.2.1.3
   ATP + CoA + fa3 => AMP + PPi + fa3coa  (cytosol)

6. FACOAL160(ISO) (rxn05250_c0), EC 6.2.1.3
   ATP + CoA + fa6 => AMP + PPi + fa6coa  (cytosol)

7. FACOAL170(anteiso) (rxn05251_c0), EC 6.2.1.3
   ATP + CoA + fa12 => AMP + PPi + fa12coa  (cytosol)

8. FACOAL170(ISO) (rxn05252_c0), EC 6.2.1.3
   ATP + CoA + fa11 => AMP + PPi + fa11coa  (cytosol)

9. acyl-coenzyme A ligase (rxn05736_c0), EC 6.2.1.3
   ATP + CoA + Myristic acid => H+ + AMP + PPi + Myristoyl-CoA  (cytosol)

10. fatty-acid-CoA ligase (decanoate transport via vectoral Co-A coupling) (rxn08448_c0), EC 6.2.1.3
   ATP [cytosol] + CoA [cytosol] + H+ [extracellular space] + Decanoate [extracellular space] => 2 H+ [cytosol] + AMP [cytosol] + PPi [cytosol] + Decanoyl-CoA [cytosol]

11. fatty-acid-CoA ligase (dodecanoate transport via vectoral Co-A coupling) (rxn08449_c0), EC 6.2.1.3
   ATP [cytosol] + CoA [cytosol] + H+ [extracellular space] + ddca [extracellular space] => 2 H+ [cytosol] + AMP [cytosol] + PPi [cytosol] + Lauroyl-CoA [cytosol]

12. fatty-acid-CoA ligase (tetradecanoate transport via vectoral Co-A coupling) (rxn08450_c0), EC 6.2.1.3
   ATP [cytosol] + CoA [cytosol] + H+ [extracellular space] + Myristic acid [extracellular space] => 2 H+ [cytosol] + AMP [cytosol] + PPi [cytosol] + Myristoyl-CoA [cytosol]

13. fatty-acid-CoA ligase (tetradecenoate transport via vectoral Co-A coupling) (rxn08451_c0), EC 6.2.1.3
   ATP [cytosol] + CoA [cytosol] + H+ [extracellular space] + tetradecenoate [extracellular space] => H+ [cytosol] + AMP [cytosol] + PPi [cytosol] + Tetradecenoyl-CoA [cytosol]

14. fatty-acid-CoA ligase (hexadecanoate transport via vectoral Co-A coupling) (rxn08452_c0), EC 6.2.1.3
   ATP [cytosol] + CoA [cytosol] + H+ [extracellular space] + Palmitate [extracellular space] => 2 H+ [cytosol] + AMP [cytosol] + PPi [cytosol] + Palmitoyl-CoA [cytosol]

15. fatty-acid-CoA ligase (hexadecenoate transport via vectoral Co-A coupling) (rxn08453_c0), EC 6.2.1.3
   ATP [cytosol] + CoA [cytosol] + H+ [extracellular space] + hexadecenoate [extracellular space] => H+ [cytosol] + AMP [cytosol] + PPi [cytosol] + Hexadecenoyl-CoA [cytosol]

16. fatty-acid-CoA ligase (octadecanoate transport via vectoral Co-A coupling) (rxn08454_c0), EC 6.2.1.3
   ATP [cytosol] + CoA [cytosol] + H+ [extracellular space] + ocdca [extracellular space] => 2 H+ [cytosol] + AMP [cytosol] + PPi [cytosol] + strcoa [cytosol]

17. fatty-acid-CoA ligase (octadecenoate transport via vectoral Co-A coupling) (rxn08455_c0), EC 6.2.1.3
   ATP [cytosol] + CoA [cytosol] + H+ [extracellular space] + octadecenoate [extracellular space] => H+ [cytosol] + AMP [cytosol] + PPi [cytosol] + Octadecenoyl-CoA [cytosol]

18. fatty-acid-CoA ligase (hexanoate transport via vectoral Co-A coupling) (rxn08456_c0), EC 6.2.1.3
   ATP [cytosol] + CoA [cytosol] + H+ [extracellular space] + Hexanoate [extracellular space] => 2 H+ [cytosol] + AMP [cytosol] + PPi [cytosol] + Hexanoyl-CoA [cytosol]

19. fatty-acid-CoA ligase (octanoate transport via vectoral Co-A coupling) (rxn08457_c0), EC 6.2.1.3
   ATP [cytosol] + CoA [cytosol] + H+ [extracellular space] + octanoate [extracellular space] => 2 H+ [cytosol] + AMP [cytosol] + PPi [cytosol] + Octanoyl-CoA [cytosol]

20. octanoyl-CoA ligase (rxn09444_c0), EC 6.2.1.3
   ATP + CoA + octanoate => H+ + AMP + PPi + Octanoyl-CoA  (cytosol)

21. fatty-acid--CoA ligase (octadecynoate) (rxn09447_c0), EC 6.2.1.3
   ATP + CoA + octadecynoate => AMP + PPi + Octadecynoyl-CoA  (cytosol)

22. acyl-coenzyme A ligase (rxn09449_c0), EC 6.2.1.3
   ATP + CoA + ocdca => H+ + AMP + PPi + strcoa  (cytosol)

23. acyl-coenzyme A ligase (rxn09452_c0), EC 6.2.1.3
   ATP + CoA + ddca => H+ + AMP + PPi + Lauroyl-CoA  (cytosol)

24. fatty-acid--CoA ligase (decanoate), peroxisomal (rxn09453_c0), EC 6.2.1.3
   ATP + CoA + Decanoate => H+ + AMP + PPi + Decanoyl-CoA  (cytosol)

25. fatty-acid--CoA ligase (Iso-C16:1) (rxn10019_c0), EC 6.2.1.3
   ATP + CoA + Fatty acid (Iso-C16:1) <=> H+ + AMP + PPi + Iso-C16:1 CoA  (cytosol)

26. fatty-acid--CoA ligase (anteiso-C17:1) (rxn10020_c0), EC 6.2.1.3
   ATP + CoA + Fatty acid (Anteiso-C17:1) <=> H+ + AMP + PPi + Anteiso-C17:1 CoA  (cytosol)

27. fatty-acid--CoA ligase (Iso-C17:1) (rxn10021_c0), EC 6.2.1.3
   ATP + CoA + Fatty acid (Iso-C17:1) <=> H+ + AMP + PPi + Iso-C17:1 CoA  (cytosol)

28. fatty-acid--CoA ligase (Iso-C14:0) (rxn10404_c0), EC 6.2.1.3
   ATP + CoA + fa1 => AMP + PPi + Iso-C14:0 CoA  (cytosol)

29. fatty-acid--CoA ligase (anteiso-C15:0) (rxn10405_c0), EC 6.2.1.3
   ATP + CoA + fa4 => AMP + PPi + Anteiso-C15:0 CoA  (cytosol)

30. fatty-acid--CoA ligase (Iso-C15:0) (rxn10406_c0), EC 6.2.1.3
   ATP + CoA + fa3 => AMP + PPi + Iso-C15:0 CoA  (cytosol)

31. fatty-acid--CoA ligase (Iso-C16:0) (rxn10407_c0), EC 6.2.1.3
   ATP + CoA + fa6 => AMP + PPi + Iso-C16:0 CoA  (cytosol)

32. fatty-acid--CoA ligase (Iso-C17:0) (rxn10409_c0), EC 6.2.1.3
   ATP + CoA + fa11 => AMP + PPi + Iso-C17:0 CoA  (cytosol)

33. acyl coa transferase (c18:1(c9)) (rxn12282_c0), EC 6.2.1.3
   ATP + CoA + Oleate => H+ + AMP + PPi + cis-octadec-9-enoyl-coa  (cytosol)